akk_GCF_018847155.1 (Zhangjyfree/fast-mic-manuscript): thiazole component of thiamine diphosphate biosynthesis II
Organism: an organism or community that the file does not name
4 reactions and 3 genes.

reaction | equation | compartment | EC | gene rule | PMID
rxn03909_c0: 1-Deoxy-D-xylulose-5-phosphate pyruvate-lyase (carboxylating) | H+ + Pyruvate + Glyceraldehyde3-phosphate => CO2 + 1-deoxy-D-xylulose5-phosphate | cytosol | 2.2.1.7 | NZ_CP072024_1_1477 | -
rxn27289_c0: thiazole synthase | 1-deoxy-D-xylulose5-phosphate + C-terminal Gly-NH-CH(2)-C(O)SH residue + Iminoglycine => 2 H2O + (2R,5Z)-4-methyl-5-[2-(phosphonatooxy)ethylidene]-2,5-dihydro-1,3-thiazole-2-carboxylate + C-terminal Gly-Gly residue | cytosol | 2.8.1.10 | NZ_CP072024_1_1041 | -
rxn25837_c0: RXN-9787 | L-Cysteine + a [ThiI sulfur-carrier protein]-L-cysteine => L-Alanine + a ThiI persulfide | cytosol | 2.8.1.7 | NZ_CP072024_1_257 | -
rxn25838_c0: RXN-9788 | 2 Reducedferredoxin + a ThiI persulfide + Adenylated-ThiS-Proteins => AMP + 2 Oxidizedferredoxin + a [ThiI sulfur-carrier protein]-L-cysteine + C-terminal Gly-NH-CH(2)-C(O)SH residue | cytosol | 2.8.1.7 | NZ_CP072024_1_257 | -